Path2Models BMID000000140425: Reactions with no subsystem (part 2 of 5)
Organism: Gramella forsetii (strain KT0803)
695 reactions and 463 genes.

reaction | equation | compartment | EC | gene rule | PMID
MNXR63788_i | H(+) + a palmitoyl-[acp] + malonyl-CoA <=> a 3-oxo-stearoyl-[acp] + CoA + CO(2) | intracellular | 2.3.1.41 | MetaCyc_GI79_1607_MONOMER or MetaCyc_GI79_1660_MONOMER or MetaCyc_GI79_1663_MONOMER or MetaCyc_GI79_2339_MONOMER or MetaCyc_GI79_2876_MONOMER or MetaCyc_GI79_3343_MONOMER or MetaCyc_GI79_3383_MONOMER or MetaCyc_GI79_3565_MONOMER | -
MNXR23932_i | H(+) + a 3-oxo-stearoyl-[acp] + NADPH <=> a (R)-3-hydroxystearoyl-[acp] + NADP(+) | intracellular | 1.1.1.100 | MetaCyc_GI79_1667_MONOMER or MetaCyc_GI79_1767_MONOMER | -
MNXR23933_i | a trans-octadec-2-enoyl-[acp] + H2O <=> a (R)-3-hydroxystearoyl-[acp] | intracellular | 4.2.1.59 | - | -
MNXR63284_i | H(+) + NADPH + acetoacetyl-CoA <=> (R)-3-hydroxybutanoyl-CoA(4-) + NADP(+) | intracellular | 1.1.1.36 | MetaCyc_GI79_820_MONOMER | -
MNXR20331_i | H(+) + a trans-2-enoyl-[acyl-carrier protein] + NADPH <=> NADP(+) + a 2,3,4-saturated fatty acyl-[acp] | intracellular | 1.3.1.10 | - | -
MNXR36837_i | CO(2) + a 3-oxoacyl-[acp] + holo-[acyl-carrier protein] <=> a 2,3,4-saturated fatty acyl-[acp] + a malonyl-[acp] | intracellular | 2.3.1.41 | MetaCyc_GI79_1659_MONOMER or MetaCyc_GI79_1607_MONOMER or MetaCyc_GI79_1660_MONOMER or MetaCyc_GI79_1663_MONOMER or MetaCyc_GI79_2339_MONOMER or MetaCyc_GI79_2876_MONOMER or MetaCyc_GI79_3343_MONOMER or MetaCyc_GI79_3383_MONOMER or MetaCyc_GI79_3565_MONOMER | -
MNXR20330_i | H(+) + NADH(2-) + a trans-2-enoyl-[acyl-carrier protein] <=> a 2,3,4-saturated fatty acyl-[acp] + NAD(+) | intracellular | 1.3.1.9 | MetaCyc_GI79_653_MONOMER or MetaCyc_GI79_1609_MONOMER | -
MNXR63931_i | a 1,2-diacylglycerol-3-phosphate + holo-[acyl-carrier protein] <=> 1-acyl-sn-glycerol 3-phosphate + a 2,3,4-saturated fatty acyl-[acp] | intracellular | 2.3.1.51 | MetaCyc_GI79_3250_MONOMER | -
MNXR61131_i: acyl-ACP:1-acyl-sn-glycerol-3-phosphate 2-O-acyltransferase | a 1,2-diacylglycerol-3-phosphate + holo-[acyl-carrier protein] <=> 1-acyl-sn-glycerol 3-phosphate + acyl-[acyl-carrier protein] | intracellular | 2.3.1.51 | MetaCyc_GI79_3250_MONOMER | -
MNXR61508_i | CO(2) + a 3-oxoacyl-[acp] + holo-[acyl-carrier protein] <=> a malonyl-[acp] + acyl-[acyl-carrier protein] | intracellular | 2.3.1.41 | MetaCyc_GI79_1607_MONOMER or MetaCyc_GI79_1660_MONOMER or MetaCyc_GI79_1663_MONOMER or MetaCyc_GI79_2339_MONOMER or MetaCyc_GI79_2876_MONOMER or MetaCyc_GI79_3343_MONOMER or MetaCyc_GI79_3383_MONOMER or MetaCyc_GI79_3565_MONOMER | -
MNXR37316_i | a 3-oxo-cis-Δ9-hexadecenoyl-[acp] + CO(2) + holo-[acyl-carrier protein] <=> a cis-Δ7-tetradecenoyl-[acp] + a malonyl-[acp] | intracellular | 2.3.1.41 | MetaCyc_GI79_1607_MONOMER or MetaCyc_GI79_1660_MONOMER or MetaCyc_GI79_1663_MONOMER or MetaCyc_GI79_2339_MONOMER or MetaCyc_GI79_2876_MONOMER or MetaCyc_GI79_3343_MONOMER or MetaCyc_GI79_3383_MONOMER or MetaCyc_GI79_3565_MONOMER | -
MNXR20967_i | H(+) + a trans-Δ3-cis-Δ7-tetradecenoyl-[acp] + NADPH <=> a cis-Δ7-tetradecenoyl-[acp] + NADP(+) | intracellular | 1.3.1.10 | - | -
MNXR62759_i | H(+) + NADPH + 5-dehydro-4-deoxy-D-glucuronate <=> 2-dehydro-3-deoxy-D-gluconate + NADP(+) | intracellular | - | - | -
MNXR23894_i | H(+) + a cis-vaccen-2-enoyl-[acp] + NADPH <=> a cis-vaccenoyl-[acp] + NADP(+) | intracellular | - | - | -
MNXR37890_i | H(+) + cis-vaccenate + holo-[acyl-carrier protein] <=> a cis-vaccenoyl-[acp] + H2O | intracellular | 3.1.2.14 | - | -
MNXR20971_i | H(+) + a trans-Δ3-cis-Δ9-hexadecenoyl-[acp] + NADPH <=> NADP(+) + a palmitoleoyl-[acp] | intracellular | 1.3.1.10 | - | -
MNXR36778_i | a 3-oxo-cis-vaccenoyl-[acp] + CO(2) + holo-[acyl-carrier protein] <=> a palmitoleoyl-[acp] + a malonyl-[acp] | intracellular | 2.3.1.179 | - | -
MNXR37888_i | H2O + a palmitoleoyl-[acp] <=> H(+) + holo-[acyl-carrier protein] + palmitoleate | intracellular | 3.1.2.14 | - | -
MNXR64033_i | a cis-delta7-C26:1-[acp] + a malonyl-[acp] <=> a cis-delta9-3-oxo-C28:1-[acp] + CO(2) + holo-[acyl-carrier protein] | intracellular | 2.3.1.41 | MetaCyc_GI79_1607_MONOMER or MetaCyc_GI79_1660_MONOMER or MetaCyc_GI79_1663_MONOMER or MetaCyc_GI79_2339_MONOMER or MetaCyc_GI79_2876_MONOMER or MetaCyc_GI79_3343_MONOMER or MetaCyc_GI79_3383_MONOMER or MetaCyc_GI79_3565_MONOMER | -
MNXR64035_i | H(+) + a cis-delta9-3-oxo-C28:1-[acp] + NADPH <=> a cis-delta9-3-hydroxyC28:1-[acp] + NADP(+) | intracellular | 1.1.1.100 | - | -
MNXR2261_i: reduced-riboflavin:NADP+ oxidoreductase | 2 H(+) + riboflavin + NADPH <=> H(+) + reduced riboflavin + NADP(+) | intracellular | 1.5.1.30, 1.5.1.41 | MetaCyc_GI79_2155_MONOMER | -
MNXR62515_i | H(+) + an NDP-4-dehydro-6-deoxy-α-D-glucose + NADPH <=> an NDP-4-dehydro-2,6-dideoxy-α-D-glucose + H2O + NADP(+) | intracellular | 1.17.1.- | MetaCyc_GI79_2035_MONOMER | -
MNXR3146_i | H(+) + (S)-2-hydroxy-2-ethyl-3-oxobutanoate + NADPH <=> (2R,3R)-2,3-dihydroxy-3-methylpentanoate + NADP(+) | intracellular | 1.1.1.86 | MetaCyc_GI79_2110_MONOMER | -
MNXR7463_i: Hg:NADP+ oxidoreductase | H(+) + mercury(0) + NADP(+) <=> Hg(2+) + NADPH | intracellular | 1.16.1.1 | MetaCyc_GI79_1127_MONOMER | -
MNXR20754_i | H(+) + phenylmercury acetate <=> Hg(2+) + benzene + acetate | intracellular | 4.99.1.2 | - | -
MNXR15807_i: O3-acetyl-L-serine:thiosulfate 2-amino-2-carboxyethyltransferase (reducing, L-cysteine-forming) | H(+) + thioredoxin + trioxidosulfanidosulfate(1-) + O-acetyl-L-serine zwitterion <=> thioredoxin disulfide + acetate + L-cysteine zwitterion + HSO(3)(-) | intracellular | 2.5.1.47, 2.5.1.49, 4.2.99.8 | GFO_1532 or GFO_0316 | -
MNXR1171_i: citrate oxaloacetate-lyase (forming acetate from the pro-S carboxymethyl group of citrate) | citrate <=> acetate + oxaloacetate | intracellular | 4.1.3.6 | GFO_2807 | -
MNXR585_i: O-acetyl-L-homoserine:methanethiol 3-amino-3-carboxypropyltransferase | H(+) + acetate + L-methionine zwitterion <=> methanethiol + O-acetyl-L-homoserine zwitterion | intracellular | 2.5.1.49, 4.2.99.10 | MetaCyc_GI79_316_MONOMER | -
RXN-14007 | 1-methylthio-xylulose 5-phosphate: C6H11O7PS + 2 H(+) <=> 1-deoxy-D-xylulose 5-phosphate(2-) + methanethiol | intracellular | - | - | -
MNXR24802_i | 2-iminoacetate + 1-deoxy-D-xylulose 5-phosphate(2-) + a thiocarboxy-adenylated-[ThiS-Protein] <=> a ThiS sulfur-carrier protein + 2 H2O + (R,Z)- 2-(2-carboxy-4-methylthiazol-5(2H)-ylidene)ethyl phosphate | intracellular | 2.8.1.10 | - | -
MNXR24017_i | diphosphate(3-) + a carboxy-adenylated-[ThiS sulfur-carrier protein] <=> a ThiS sulfur-carrier protein + ATP | intracellular | 2.7.7.73 | - | -
MNXR15376_i: O3-Acetyl-L-serine acetate-lyase (adding hydrogen sulfide) | 2 H(+) + acetate + L-selenocysteine zwitterion <=> H(+) + O-acetyl-L-serine zwitterion + hydrogen selenide | intracellular | 2.5.1.47 | MetaCyc_GI79_316_MONOMER or MetaCyc_GI79_1794_MONOMER or MetaCyc_GI79_2397_MONOMER or MetaCyc_GI79_1532_MONOMER | -
MNXR61935_i | H2O + 13-sophorosyloxydocosanoate 6',6''-diacetate <=> H(+) + acetate + 13-[O(2')-β-D-glucopyranosyl-β-D-glucopyranosyloxy]docosanoate O(6'')-acetate | intracellular | 3.1.1.6 | MetaCyc_GI79_1718_MONOMER | -
MNXR61934_i | H2O + 13-[O(2')-β-D-glucopyranosyl-β-D-glucopyranosyloxy]docosanoate O(6'')-acetate <=> H(+) + acetate + 13-[O(2')-β-D-glucopyranosyl-β-D-glucopyranosyloxy]docosanoate | intracellular | 3.1.1.6 | MetaCyc_GI79_1718_MONOMER | -
RXN-13889 | a sophorosyloxyfatty acid 6',6''-diacetate: + H2O <=> a sophorosyloxyfatty acid O(6'')-acetate: + acetate + H(+) | intracellular | - | MetaCyc_GI79_1718_MONOMER | -
RXN-13890 | a sophorosyloxyfatty acid O(6'')-acetate: + H2O <=> a sophorosyloxyfatty acid: + acetate + H(+) | intracellular | - | MetaCyc_GI79_1718_MONOMER | -
MNXR59172_i: Acetic-ester acetylhydrolase | H2O + acetyl ester <=> H(+) + acetate + a primary alcohol | intracellular | 3.1.1.6 | MetaCyc_GI79_1718_MONOMER | -
MNXR59606_i: alkane,reduced-flavoprotein:oxygen oxidoreductase (RH-hydroxylating) | H2O + an oxidized flavoprotein + a primary alcohol <=> a reduced flavoprotein + A + dioxygen | intracellular | 1.14.14.1 | MetaCyc_GI79_171_MONOMER | -
MNXR63907_i | 8 H(+) + 2 H2O + 2 L-glutamine residue <=> 8 H(+) + 2 an ubiquinol + dioxygen | intracellular | 1.10.3.10 | MetaCyc_GI79_190_MONOMER | -
MNXR61449_i | 2 a reduced c-type cytochrome + L-glutamine residue <=> an ubiquinol + 2 ferricytochrome c | intracellular | 1.10.2.2 | - | -
MNXR64189_i | succinate(2-) + L-glutamine residue <=> an ubiquinol + fumarate(2-) | intracellular | 1.3.5.1 | MetaCyc_GI79_3148_MONOMER or MetaCyc_GI79_3149_MONOMER | -
MNXR62045_i | 5 H(+) + NADH(2-) + L-glutamine residue <=> 4 H(+) + an ubiquinol + NAD(+) | intracellular | 1.6.5.3 | MetaCyc_GI79_1013_MONOMER | -
MNXR63900_i | L-glutamine residue + sn-glycerol 3-phosphate(2-) <=> an ubiquinol + glycerone phosphate | intracellular | 1.1.5.3 | - | -
MNXR63948_i | (S)-dihydroorotate + L-glutamine residue <=> an ubiquinol + orotate | intracellular | 1.3.5.2, 1.3.99.11 | MetaCyc_GI79_2519_MONOMER | -
MNXR63906_i | 4 H(+) + 2 H2O + 2 L-glutamine residue <=> 4 H(+) + 2 an ubiquinol + dioxygen | intracellular | 1.10.3.- | MetaCyc_GI79_961_MONOMER or MetaCyc_GI79_962_MONOMER | -
MNXR62587_i | 5 H(+) + 2 H2O + 2 L-glutamine residue <=> 5 H(+) + 2 an ubiquinol + dioxygen | intracellular | 1.10.3.10, 1.10.3.11 | MetaCyc_GI79_961_MONOMER or MetaCyc_GI79_962_MONOMER | -
MNXR61961_i | beta-D-glucose + L-glutamine residue <=> an ubiquinol + D-glucono-1,5-lactone | intracellular | 1.1.5.2 | MetaCyc_GI79_814_MONOMER | -
MNXR19200_i | beta-D-glucose + keto-D-fructose <=> D-glucono-1,5-lactone + D-glucitol | intracellular | 1.1.99.28 | MetaCyc_GI79_2195_MONOMER | -
MNXR22261_i | H(+) + 2-iminoacetate + hydrogen peroxide <=> glycine + dioxygen | intracellular | 1.4.3.19 | - | -
MNXR20389_i | glycine + a [glycine-cleavage complex H protein] N6-lipoyl-L-lysine <=> a [glycine-cleavage complex H protein] N6-aminomethyldihydrolipoyl-L-lysine + CO(2) | intracellular | 1.4.4.2 | MetaCyc_GI79_2875_MONOMER | -
MNXR20390_i | a [glycine-cleavage complex H protein] N6-aminomethyldihydrolipoyl-L-lysine + (6S)-5,6,7,8-tetrahydrofolate <=> a [glycine-cleavage complex H protein] N6-dihydrolipoyl-L-lysine + NH4(+) + (6R)-5,10-methylenetetrahydrofolate | intracellular | 2.1.2.10 | MetaCyc_GI79_1498_MONOMER | -
MNXR23378_i | H(+) + NADH(2-) + a [glycine-cleavage complex H protein] N6-lipoyl-L-lysine <=> a [glycine-cleavage complex H protein] N6-dihydrolipoyl-L-lysine + NAD(+) | intracellular | 1.8.1.4 | - | -
MNXR2968_i: L-Histidinol:NAD+ oxidoreductase | 3 H(+) + 2 NADH(2-) + L-histidine zwitterion <=> L-histidinol(1+) + H2O + 2 NAD(+) | intracellular | 1.1.1.23 | MetaCyc_GI79_1763_MONOMER | -
MNXR4977_i | H(+) + NADH(2-) + D-tagaturonate <=> D-altronate + NAD(+) | intracellular | 1.1.1.58 | MetaCyc_GI79_1705_MONOMER | -
MNXR26379_i | 2 H(+) + NADH(2-) + urate <=> 9H-xanthine + H2O + NAD(+) | intracellular | 1.17.1.4 | MetaCyc_GI79_443_MONOMER | -
MNXR8037_i: fluoroacetaldehyde:NAD+ oxidoreductase | H2O + fluoroacetaldehyde + NAD(+) <=> 2 H(+) + NADH(2-) + fluoroacetate | intracellular | 1.2.1.69 | - | -
MNXR23951_i | H(+) + NADH(2-) + a trans-Δ2-decenoyl-[acp] <=> a decanoyl-[acp] + NAD(+) | intracellular | 1.3.1.9 | MetaCyc_GI79_653_MONOMER or MetaCyc_GI79_1609_MONOMER | -
MNXR23954_i | H(+) + NADH(2-) + a trans hexadecenoyl-[acp] <=> a palmitoyl-[acp] + NAD(+) | intracellular | 1.3.1.9 | MetaCyc_GI79_653_MONOMER or MetaCyc_GI79_1609_MONOMER | -
MNXR37887_i | H2O + a palmitoyl-[acp] <=> H(+) + palmitate + holo-[acyl-carrier protein] | intracellular | 3.1.2.14 | - | -
MNXR64084_i | a cis-delta15-C34:1-[acp] + a malonyl-[acp] <=> a cis-delta17-3-oxo-C36:1-[acp] + CO(2) + holo-[acyl-carrier protein] | intracellular | 2.3.1.41 | MetaCyc_GI79_1607_MONOMER or MetaCyc_GI79_1660_MONOMER or MetaCyc_GI79_1663_MONOMER or MetaCyc_GI79_2339_MONOMER or MetaCyc_GI79_2876_MONOMER or MetaCyc_GI79_3343_MONOMER or MetaCyc_GI79_3383_MONOMER or MetaCyc_GI79_3565_MONOMER | -
MNXR64086_i | H(+) + a cis-delta17-3-oxo-C36:1-[acp] + NADPH <=> a cis-delta17-3-hydroxyC36:1-[acp] + NADP(+) | intracellular | 1.1.1.100 | MetaCyc_GI79_1667_MONOMER or MetaCyc_GI79_1767_MONOMER | -
MNXR37828_i | 3 H(+) + NADP(+) + divinyl protochlorophyllide a <=> NADPH + 131-oxo-magnesium-protoporphyrin IX 13-monomethyl ester | intracellular | 1.14.13.- | - | -
MNXR37827_i | 3 H(+) + NADP(+) + 131-oxo-magnesium-protoporphyrin IX 13-monomethyl ester <=> NADPH + 131-hydroxy-magnesium-protoporphyrin IX 13-monomethyl ester | intracellular | 1.14.13.- | - | -
MNXR52397_i | H2O + NADPH + magnesium-protoporphyrin IX 13-monomethyl ester <=> 3 H(+) + NADP(+) + 131-hydroxy-magnesium-protoporphyrin IX 13-monomethyl ester | intracellular | 1.14.13.- | - | -
MNXR7114_i: aldehyde:NADP+ oxidoreductase | H2O + aldehyde + NADP(+) <=> 2 H(+) + NADPH + fatty acid anion | intracellular | 1.2.1.4, 1.2.1.5 | MetaCyc_GI79_958_MONOMER or MetaCyc_GI79_967_MONOMER or MetaCyc_GI79_1513_MONOMER | -
MNXR59173_i: Carboxylic-ester hydrolase | H(+) + fatty acid anion + a primary alcohol <=> carboxylic ester + H2O | intracellular | 3.1.1.1 | MetaCyc_GI79_1452_MONOMER or MetaCyc_GI79_2152_MONOMER or MetaCyc_GI79_2628_MONOMER | -
MNXR63220_i | H2O + fatty aldehyde + NAD(+) <=> H(+) + NADH(2-) + fatty acid anion | intracellular | 1.2.1.3 | MetaCyc_GI79_3401_MONOMER | -
MNXR54127_i: N-Acyl-L-aspartate amidohydrolase | H2O + N-acyl-L-aspartic acid <=> L-aspartate(1-) + fatty acid anion | intracellular | 3.5.1.15 | MetaCyc_GI79_1742_MONOMER | -
MNXR62985_i | ATP + L-aspartate(1-) + cyanophycin primer <=> ADP + phosphate + cyanophycin primer-L-aspartate | intracellular | 6.3.2.29 | MetaCyc_GI79_745_MONOMER | -
MNXR62986_i | ATP + L-argininium(1+) + cyanophycin primer-L-aspartate <=> ADP + cyanophycin macromolecule + phosphate | intracellular | 6.3.2.30 | MetaCyc_GI79_745_MONOMER | -
MNXR61844_i | ADP + cyanophycin macromolecule + phosphate <=> [cyanophycin]-L-aspartate + ATP + L-argininium(1+) | intracellular | 6.3.2.30 | MetaCyc_GI79_745_MONOMER | -
MNXR61843_i | ATP + L-aspartate(1-) + cyanophycin macromolecule <=> [cyanophycin]-L-aspartate + ADP + phosphate | intracellular | 6.3.2.29 | MetaCyc_GI79_745_MONOMER | -
MNXR61758_i | H2O + cyanophycin macromolecule <=> beta-L-aspartyl-L-arginine | intracellular | 3.4.15.6 | MetaCyc_GI79_746_MONOMER | -
MNXR6612_i: N4-(beta-N-Acetyl-D-glucosaminyl)-L-asparagine amidohydrolase | H2O + N(4)-(beta-N-acetyl-D-glucosaminyl)-L-asparagine zwitterion <=> H(+) + N-acetyl-beta-D-glucosaminylamine + L-aspartate(1-) | intracellular | 3.5.1.26 | MetaCyc_GI79_141_MONOMER | -
MNXR36924_i | an L-amino acid + L-aspartate(1-) <=> a dipetide with aspartate at N-terminal + H2O | intracellular | 3.4.13.21 | MetaCyc_GI79_2729_MONOMER | -
MNXR20784_i | H(+) + canavaninosuccinate + diphosphate(3-) + AMP <=> O-ureidohomoserine + ATP + L-aspartate(1-) | intracellular | 6.3.4.5 | MetaCyc_GI79_2107_MONOMER | -
MNXR23950_i | H(+) + NADH(2-) + a trans oct-2-enoyl-[acp] <=> an octanoyl-[acp] + NAD(+) | intracellular | 1.3.1.9 | MetaCyc_GI79_653_MONOMER or MetaCyc_GI79_1609_MONOMER | -
MNXR63794_i | H(+) + an octanoyl-[acp] + malonyl-CoA <=> CoA + CO(2) + a 3-oxo-decanoyl-[acp] | intracellular | 2.3.1.41 | MetaCyc_GI79_1607_MONOMER or MetaCyc_GI79_1660_MONOMER or MetaCyc_GI79_1663_MONOMER or MetaCyc_GI79_2339_MONOMER or MetaCyc_GI79_2876_MONOMER or MetaCyc_GI79_3343_MONOMER or MetaCyc_GI79_3383_MONOMER or MetaCyc_GI79_3565_MONOMER | -
MNXR23871_i | H(+) + NADPH + a 3-oxo-decanoyl-[acp] <=> NADP(+) + an (R)-3-hydroxydecanoyl-[acp] | intracellular | 1.1.1.100 | - | -
MNXR20342_i | H2O + a trans-Δ2-decenoyl-[acp] <=> an (R)-3-hydroxydecanoyl-[acp] | intracellular | 4.2.1.59 | - | -
MNXR62989_i | H(+) + NADPH + 3-oxo-docosapentaenoyl-CoA <=> NADP(+) + 3-hydroxy-docosapentaenoyl-CoA | intracellular | 1.1.1.100 | MetaCyc_GI79_1667_MONOMER or MetaCyc_GI79_1767_MONOMER | -
MNXR23861_i | H(+) + NADPH + an acetoacetyl-[acp] <=> NADP(+) + a (R)-3-hydroxybutanoyl-[acp] | intracellular | 1.1.1.100 | MetaCyc_GI79_1667_MONOMER or MetaCyc_GI79_1767_MONOMER | -
MNXR20006_i | H2O + a crotonyl-[acp] <=> a (R)-3-hydroxybutanoyl-[acp] | intracellular | 4.2.1.59 | - | -
RXN-14014 | (4S)-4-hydroxy-2,3,4,5-tetrahydro-(2S)-dipicolinate + NADPH + H(+) <=> (S)-2,3,4,5-tetrahydrodipicolinate(2-) + NADP(+) + H2O | intracellular | - | MetaCyc_GI79_803_MONOMER | -
MNXR62733_i | H(+) + NADPH + 3-oxo-eicosatrienoyl-CoA <=> NADP(+) + 3-hydroxy-eicosatrienoyl-CoA | intracellular | 1.1.1.100 | MetaCyc_GI79_1667_MONOMER or MetaCyc_GI79_1767_MONOMER | -
MNXR23864_i | H(+) + NADPH + a 3-oxo-hexanoyl-[acp] <=> an (R)-3-hydroxyhexanoyl-[acp] + NADP(+) | intracellular | 1.1.1.100 | MetaCyc_GI79_1667_MONOMER or MetaCyc_GI79_1767_MONOMER | -
MNXR23865_i | H2O + a trans hex-2-enoyl-[acp] <=> an (R)-3-hydroxyhexanoyl-[acp] | intracellular | 4.2.1.59 | - | -
MNXR20969_i | H(+) + a 3-oxo-cis-Δ9-hexadecenoyl-[acp] + NADPH <=> a 3R-hydroxy cis Δ9-hexadecenoyl-[acp] + NADP(+) | intracellular | 1.1.1.100 | MetaCyc_GI79_1667_MONOMER or MetaCyc_GI79_1767_MONOMER | -
MNXR20970_i | a 3R-hydroxy cis Δ9-hexadecenoyl-[acp] <=> a trans-Δ3-cis-Δ9-hexadecenoyl-[acp] + H2O | intracellular | 4.2.1.59 | - | -
MNXR62742_i | H(+) + NADPH + a 3-oxo-docosapentaenoyl [acp] <=> NADP(+) + 3R-hydroxy-docosapentaenoyl [acp] | intracellular | 1.1.1.100 | MetaCyc_GI79_1667_MONOMER or MetaCyc_GI79_1767_MONOMER | -
MNXR64056_i | H(+) + a cis,cis-delta7,25-3-oxo-C44:2-[acp] + NADPH <=> a cis,cis-delta7,25-3-hydroxyC44:2-[acp] + NADP(+) | intracellular | 1.1.1.100 | MetaCyc_GI79_1667_MONOMER or MetaCyc_GI79_1767_MONOMER | -
MNXR64080_i | H(+) + a cis-delta5-3-oxo-C24:1-[acp] + NADPH <=> a cis-delta5-3-hydroxyC24:1-[acp] + NADP(+) | intracellular | 1.1.1.100 | MetaCyc_GI79_1667_MONOMER or MetaCyc_GI79_1767_MONOMER | -
MNXR64017_i | H(+) + a cis,cis-delta15,33-3-oxo-C52:2-[acp] + NADPH <=> a cis,cis-delta15,33-3-hydroxy C52:2-[acp] + NADP(+) | intracellular | 1.1.1.100 | MetaCyc_GI79_1667_MONOMER or MetaCyc_GI79_1767_MONOMER | -
MNXR64024_i | H(+) + a cis,cis-delta5,23-3-oxo-C42:2-[acp] + NADPH <=> a cis,cis-delta5,23-3-hydroxyC42:2-[acp] + NADP(+) | intracellular | 1.1.1.100 | MetaCyc_GI79_1667_MONOMER or MetaCyc_GI79_1767_MONOMER | -
MNXR24442_i | NADPH + a 3-oxo-behenoyl-[acp] <=> NADP(+) + a (R)-3-hydroxybehenoyl-[acp] | intracellular | 1.1.1.100 | MetaCyc_GI79_1667_MONOMER or MetaCyc_GI79_1767_MONOMER | -
MNXR19616_i | H(+) + NADPH + a 3-oxoacyl-[acp] <=> NADP(+) + a (3R)-3-hydroxyacyl-[acyl-carrier protein] | intracellular | 1.1.1.100 | MetaCyc_GI79_1667_MONOMER or MetaCyc_GI79_1767_MONOMER | -
MNXR19611_i | H2O + a trans-2-enoyl-[acyl-carrier protein] <=> a (3R)-3-hydroxyacyl-[acyl-carrier protein] | intracellular | 4.2.1.59 | - | -
MNXR21510_i | H(+) + a 3-oxo-pimelyl-[acp] methyl ester + NADPH <=> a 3R-hydroxypimelyl-[acp] methyl ester + NADP(+) | intracellular | 1.1.1.100 | - | -
MNXR21511_i | a 3R-hydroxypimelyl-[acp] methyl ester <=> an enoylpimelyl-[acp] methyl ester + H2O | intracellular | 4.2.1.59 | - | -
MNXR64040_i | H(+) + a cis,cis-delta7,19-3-oxo-C38:2-[acp] + NADPH <=> a cis,cis-delta7,19-3-hydroxyC38:2-[acp] + NADP(+) | intracellular | 1.1.1.100 | MetaCyc_GI79_1667_MONOMER or MetaCyc_GI79_1767_MONOMER | -
MNXR55132_i | 2 H2O + NADP(+) + ergosta-5,7,24(28)-trien-3beta-ol <=> H(+) + dioxygen + episterol + NADPH | intracellular | - | MetaCyc_GI79_3615_MONOMER | -
MNXR37809_i | 2 H(+) + dioxygen + L-tryptophan zwitterion <=> N-formylkynurenine | intracellular | 1.13.11.11, 1.13.11.52 | MetaCyc_GI79_1393_MONOMER or MetaCyc_GI79_3168_MONOMER | -
MNXR37029_i | H2O + N-formylkynurenine <=> 3 H(+) + L-kynurenine zwitterion + formate | intracellular | 3.5.1.9 | MetaCyc_GI79_68_MONOMER | -
MNXR2552_i: glycinamide ribonucleotide transformylase | H(+) + N(2)-formyl-N(1)-(5-phospho-D-ribosyl)glycinamide(2-) + ADP + phosphate <=> ATP + formate + N(1)-(5-phospho-D-ribosyl)glycinamide(1-) | intracellular | 2.1.2.- | - | -
MNXR7342_i: Formyl-L-methionyl peptide amidohydrolase | H2O + formyl-L-methionyl peptide <=> H(+) + formate + methionyl peptide | intracellular | 3.5.1.88 | MetaCyc_GI79_2273_MONOMER | -
MNXR55423_i: R09094 | H(+) + formate <=> CO(2) + H2 | intracellular | - | - | -
MNXR19607_i | 2 H(+) + a [2-oxoglutarate dehydrogenase E2 protein] N6-lipoyl-L-lysine + 2-oxoglutarate <=> a [2-oxoglutarate dehydrogenase E2 protein] N6-S-succinyldihydrolipoyl-L-lysine + CO(2) | intracellular | 1.2.4.2 | MetaCyc_GI79_2166_MONOMER or MetaCyc_GI79_3083_MONOMER | -
MNXR63852_i | H(+) + a [2-oxoglutarate dehydrogenase E2 protein] N6-dihydrolipoyl-L-lysine + succinyl-CoA <=> CoA + a [2-oxoglutarate dehydrogenase E2 protein] N6-S-succinyldihydrolipoyl-L-lysine | intracellular | 2.3.1.61 | MetaCyc_GI79_3082_MONOMER | -
MNXR64009_i | a cis-delta17-C36:1-[acp] + a malonyl-[acp] <=> a cis-delta19-3-oxo-C38:1-[acp] + CO(2) + holo-[acyl-carrier protein] | intracellular | 2.3.1.41 | MetaCyc_GI79_1607_MONOMER or MetaCyc_GI79_1660_MONOMER or MetaCyc_GI79_1663_MONOMER or MetaCyc_GI79_2339_MONOMER or MetaCyc_GI79_2876_MONOMER or MetaCyc_GI79_3343_MONOMER or MetaCyc_GI79_3383_MONOMER or MetaCyc_GI79_3565_MONOMER | -
MNXR64012_i | H(+) + a cis-delta19-3-oxo-C38:1-[acp] + NADPH <=> a cis-delta19-3-hydroxyC38:1-[acp] + NADP(+) | intracellular | 1.1.1.100 | - | -
MNXR64074_i | H(+) + a cis,cis-delta21,39-3-oxo-C58:2-[acp] + NADPH <=> a cis,cis-delta21,39-3-hydroxyC58:2-[acp] + NADP(+) | intracellular | 1.1.1.100 | MetaCyc_GI79_1667_MONOMER or MetaCyc_GI79_1767_MONOMER | -
MNXR64085_i | H(+) + a cis,cis-delta11,29-3-oxo-C48:2-[acp] + NADPH <=> a cis,cis-delta11,29-3-hydroxy C48:2-[acp] + NADP(+) | intracellular | 1.1.1.100 | MetaCyc_GI79_1667_MONOMER or MetaCyc_GI79_1767_MONOMER | -
MNXR64091_i | H(+) + a cis,cis-delta19,31-3-oxo-C50:2-[acp] + NADPH <=> a cis,cis-delta19,31-3-hydroxyC50:2-[acp] + NADP(+) | intracellular | 1.1.1.100 | MetaCyc_GI79_1667_MONOMER or MetaCyc_GI79_1767_MONOMER | -
MNXR20965_i | H(+) + a 3-oxo-cis-Δ7-tetradecenoyl-[acp] + NADPH <=> a 3R-hydroxy cis Δ7-tetradecenoyl-[acp] + NADP(+) | intracellular | 1.1.1.100 | MetaCyc_GI79_1667_MONOMER or MetaCyc_GI79_1767_MONOMER | -
MNXR20966_i | a 3R-hydroxy cis Δ7-tetradecenoyl-[acp] <=> a trans-Δ3-cis-Δ7-tetradecenoyl-[acp] + H2O | intracellular | 4.2.1.59 | - | -
MNXR23892_i | H(+) + a 3-oxo-cis-vaccenoyl-[acp] + NADPH <=> a (R)-3-hydroxy-cis-vaccenoyl-[acp] + NADP(+) | intracellular | 1.1.1.100 | - | -
MNXR23893_i | a (R)-3-hydroxy-cis-vaccenoyl-[acp] <=> a cis-vaccen-2-enoyl-[acp] + H2O | intracellular | 4.2.1.59 | - | -
MNXR64031_i | H(+) + a cis,cis-delta13,25-3-oxo-C44:2-[acp] + NADPH <=> a cis,cis-delta13,25-3-hydroxyC44:2-[acp] + NADP(+) | intracellular | 1.1.1.100 | MetaCyc_GI79_1667_MONOMER or MetaCyc_GI79_1767_MONOMER | -
MNXR23882_i | H(+) + NADPH + a 3-oxo-palmitoyl-[acp] <=> an (R)-3-hydroxypalmitoyl-[acp] + NADP(+) | intracellular | 1.1.1.100 | - | -
MNXR20008_i | H2O + a trans hexadecenoyl-[acp] <=> an (R)-3-hydroxypalmitoyl-[acp] | intracellular | 4.2.1.59 | - | -
MNXR64021_i | H(+) + a cis-delta11-3-oxo-C30:1-[acp] + NADPH <=> a cis-delta11-3-hydroxyC30:1-[acp] + NADP(+) | intracellular | 1.1.1.100 | - | -
MNXR64079_i | H(+) + a cis,cis-delta17,29-3-oxo-C48:2-[acp] + NADPH <=> a cis,cis-delta17,29-3-hydroxyC48:2-[acp] + NADP(+) | intracellular | 1.1.1.100 | MetaCyc_GI79_1667_MONOMER or MetaCyc_GI79_1767_MONOMER | -
MNXR21506_i | H(+) + a 3-oxo-glutaryl-[acp] methyl ester + NADPH <=> a 3R-hydroxyglutaryl-[acp] methyl ester + NADP(+) | intracellular | 1.1.1.100 | - | -
MNXR21507_i | a 3R-hydroxyglutaryl-[acp] methyl ester <=> an enoylglutaryl-[acp] methyl ester + H2O | intracellular | 4.2.1.59 | - | -
MNXR23888_i | H(+) + a 3-oxo-petroslinoyl-[acp] + NADPH <=> a (R)-3-hydroxypetroselinoyl-[acp] + NADP(+) | intracellular | 1.1.1.100 | - | -
MNXR64039_i | H(+) + a cis-delta13-3-oxo-C32:1-[acp] + NADPH <=> a cis-delta13-3-hydroxyC32:1-[acp] + NADP(+) | intracellular | 1.1.1.100 | - | -
MNXR64051_i | H(+) + a cis-delta15-3-oxo-C34:1-[acp] + NADPH <=> a cis-delta15-3-hydroxyC34:1-[acp] + NADP(+) | intracellular | 1.1.1.100 | - | -
MNXR64059_i | H(+) + a cis,cis-delta19,37-3-oxo-C56:2-[acp] + NADPH <=> a cis,cis-delta19,37-3-hydroxy-C56:2-[acp] + NADP(+) | intracellular | 1.1.1.100 | MetaCyc_GI79_1667_MONOMER or MetaCyc_GI79_1767_MONOMER | -
MNXR64065_i | H(+) + a cis,cis-delta15,27-3-oxo-C46:2-[acp] + NADPH <=> a cis,cis-delta15,27-3-hydroxyC46:2-[acp] + NADP(+) | intracellular | 1.1.1.100 | MetaCyc_GI79_1667_MONOMER or MetaCyc_GI79_1767_MONOMER | -
MNXR64073_i | H(+) + a cis,cis-delta9,27-3-oxo-C46:2-[acp] + NADPH <=> a cis,cis-delta9,27-3-hydroxyC46:2-[acp] + NADP(+) | intracellular | 1.1.1.100 | MetaCyc_GI79_1667_MONOMER or MetaCyc_GI79_1767_MONOMER | -
MNXR64052_i | H(+) + a cis-delta7-3-oxo-C26:1-[acp] + NADPH <=> a cis-delta7-3-hydroxyC26:1-[acp] + NADP(+) | intracellular | 1.1.1.100 | - | -
MNXR24130_i | H(+) + a 3-oxo-cis-Δ5-dodecenoyl-[acp] + NADPH <=> a 3R-hydroxy cis Δ5-dodecenoyl-[acp] + NADP(+) | intracellular | 1.1.1.100 | MetaCyc_GI79_1667_MONOMER or MetaCyc_GI79_1767_MONOMER | -
MNXR24131_i | a trans-Δ3-cis-Δ5-dodecenoyl-[acp] + H2O <=> a 3R-hydroxy cis Δ5-dodecenoyl-[acp] | intracellular | 4.2.1.59 | - | -
MNXR64011_i | H(+) + a cis,cis-delta13,31-3-oxo-C50:2-[acp] + NADPH <=> a cis,cis-delta13,31-3-hydroxy C50:2-[acp] + NADP(+) | intracellular | 1.1.1.100 | MetaCyc_GI79_1667_MONOMER or MetaCyc_GI79_1767_MONOMER | -
MNXR24381_i | a (1'-hydroxy-3',5'-dioxo-2'-(3''-oxobutanoyl)cyclohexyl)-3,5-dioxohexanethioate-[PKS-acp] + NADPH <=> a (1',5'-dihydroxy-3'-oxo-2'-(3''-oxobutanoyl)cyclohexyl)-3,5-dioxohexanethioate-[PKS-acp] + NADP(+) | intracellular | 1.3.1.- | MetaCyc_GI79_840_MONOMER or MetaCyc_GI79_1114_MONOMER or MetaCyc_GI79_1691_MONOMER or MetaCyc_GI79_1874_MONOMER or MetaCyc_GI79_2026_MONOMER or MetaCyc_GI79_3538_MONOMER | -
MNXR23868_i | H(+) + NADPH + a 3-oxo-octanoyl-[acp] <=> a (R)-3-hydroxyoctanoyl-[acp] + NADP(+) | intracellular | 1.1.1.100 | - | -
MNXR20007_i | H2O + a trans oct-2-enoyl-[acp] <=> a (R)-3-hydroxyoctanoyl-[acp] | intracellular | 4.2.1.59 | - | -
MNXR64037_i | H(+) + a cis,cis-delta9,21-3-oxo-C40:2-[acp] + NADPH <=> a cis,cis-delta9,21-3-hydroxyC40:2-[acp] + NADP(+) | intracellular | 1.1.1.100 | MetaCyc_GI79_1667_MONOMER or MetaCyc_GI79_1767_MONOMER | -
MNXR64025_i | H(+) + a cis,cis-delta17,35-3-oxo-C54:2-[acp] + NADPH <=> a cis,cis-delta17,35-3-hydroxyC54:2-[acp] + NADP(+) | intracellular | 1.1.1.100 | MetaCyc_GI79_1667_MONOMER or MetaCyc_GI79_1767_MONOMER | -
MNXR64058_i | H(+) + a cis,cis-delta5,17-3-oxo-C36:2-[acp] + NADPH <=> a cis,cis-delta5,17-3-hydroxyC36:2[acp] + NADP(+) | intracellular | 1.1.1.100 | MetaCyc_GI79_1667_MONOMER or MetaCyc_GI79_1767_MONOMER | -
MNXR64020_i | a cis-delta11-3-oxo-C30:1-[acp] + CO(2) + holo-[acyl-carrier protein] <=> a cis-delta9-C28:1-[acp] + a malonyl-[acp] | intracellular | 2.3.1.41 | MetaCyc_GI79_1607_MONOMER or MetaCyc_GI79_1660_MONOMER or MetaCyc_GI79_1663_MONOMER or MetaCyc_GI79_2339_MONOMER or MetaCyc_GI79_2876_MONOMER or MetaCyc_GI79_3343_MONOMER or MetaCyc_GI79_3383_MONOMER or MetaCyc_GI79_3565_MONOMER | -
MNXR64045_i | a cis-delta5-C24:1-[acp] + a malonyl-[acp] <=> a cis-delta7-3-oxo-C26:1-[acp] + CO(2) + holo-[acyl-carrier protein] | intracellular | 2.3.1.41 | MetaCyc_GI79_1607_MONOMER or MetaCyc_GI79_1660_MONOMER or MetaCyc_GI79_1663_MONOMER or MetaCyc_GI79_2339_MONOMER or MetaCyc_GI79_2876_MONOMER or MetaCyc_GI79_3343_MONOMER or MetaCyc_GI79_3383_MONOMER or MetaCyc_GI79_3565_MONOMER | -